AGORA2 Escherichia coli str clone D i14: Alanine and aspartate metabolism
Organism: Escherichia coli str clone D i14
10 reactions and 14 genes.

- L-alanine <=> D-alanine in the cytosol. Alanine Racemase (EC 5.1.1.1), encoded by 885275.3.1406.peg.
- 2 D-alanine + ATP => ADP + D-Alanyl-D-alanine + H+ + phosphate in the cytosol. D-alanine--D-alanine ligase (EC 6.3.2.4), no gene assigned.
- D-alanine + FAD + H2O => FADH2 + Ammonium + Pyruvate in the cytosol. D-Amino acid dehydrogenase (EC 1.4.99.1), encoded by I14_RS07305.
- N(omega)-(L-Arginino)succinate <=> L-arginine + Fumarate in the cytosol. Argininosuccinate Lyase (EC 4.3.2.1), encoded by 885275.3.1303_25.peg or 885275.3.4313_26.peg.
- L-aspartate + ATP + L-citrulline => AMP + N(omega)-(L-Arginino)succinate + H+ + Diphosphate in the cytosol. Argininosuccinate Synthase (EC 6.3.4.5), encoded by 885275.3.3470_23.peg.
- L-aspartate + ATP + L-glutamine + H2O => AMP + L-asparagine + L-glutamate + H+ + Diphosphate in the cytosol. Asparagine Synthase (Glutamine-Hydrolysing) (EC 6.3.5.4), encoded by 885275.3.697_11.peg.
- L-asparagine + H2O => L-aspartate + Ammonium in the cytosol. L-Asparagine Amidohydrolase / Cyanoamino Acid Metabolism / Nitrogen Metabolism Ec:3.5.1.1 Ec:3.5.1.38, encoded by 885275.3.1910_16.peg or 885275.3.3126_15.peg.
- L-aspartate + ATP + Ammonium => AMP + L-asparagine + H+ + Diphosphate in the cytosol. asparagine synthetase (EC 6.3.1.1), encoded by 885275.3.4086.peg.
- L-aspartate => Fumarate + Ammonium in the cytosol. L-aspartase (EC 4.3.1.1), encoded by I14_RS23310.
- 2-Oxoglutarate + L-aspartate <=> L-glutamate + Oxaloacetate in the cytosol. Aspartate Transaminase (EC 2.6.1.1), encoded by 885275.3.1041.peg or 885275.3.1617.peg or 885275.3.2827.peg or 885275.3.949.peg.